AGORA2 Propionibacterium sp 5 U 42AFAA: Methionine and cysteine metabolism
Organism: Propionibacterium sp 5 U 42AFAA
9 reactions and 10 genes.
Reactions are grouped by the subsystem they have in other AGORA2 strains.

- S-Adenosyl-L-homocysteine + H2O <-> Adenine + S-Ribosyl-L-homocysteine in the cytoplasm. S-adenosylhomocysteine nucleosidase reversible (EC 3.2.2.9), encoded by HMPREF1003_RS03655 and HMPREF1003_RS03655. MetaNetX MNXR579.
- S-Ribosyl-L-homocysteine -> 4,5-dihydroxy-2,3-pentanedione + L-homocysteine in the cytoplasm. S-ribosylhomocysteine cleavage enzyme (EC 4.4.1.21), encoded by HMPREF1003_RS12475 or HMPREF1003_RS0111415. MetaNetX MNXR4623.
- Acetyl-CoA + L-homoserine <-> O-Acetyl-L-homoserine + CoA in the cytoplasm. homoserine O-trans-acetylase (EC 2.3.1.31), encoded by HMPREF1003_RS03055. MetaNetX MNXR3046.
- L-Methionine Sulfoxide + Reduced thioredoxin <-> H2O + L-methionine + Oxidized thioredoxin in the cytoplasm. L-methionine-S-oxide reductase, reversible (EC 1.8.4.13, 1.8.4.14), encoded by HMPREF1003_RS06090. MetaNetX MNXR83306.
- ATP + H2O + L-methionine -> S-Adenosyl-L-methionine + phosphate + Diphosphate in the cytoplasm. Methionine Adenosyltransferase (EC 2.5.1.6), encoded by HMPREF1003_RS03185. Rhea 21083; KEGG R00177; MetaNetX MNXR101407.
- O-Acetyl-L-serine + Reduced thioredoxin + thiosulfate(2-) <-> Acetate + L-cysteine + H+ + Sulfite + Oxidized thioredoxin in the cytoplasm. cysteine synthase (Thiosulfate) (EC 2.5.1.47), encoded by HMPREF1003_RS09115 or HMPREF1003_RS04275. MetaNetX MNXR82091.
- Acetyl-CoA + L-serine -> O-Acetyl-L-serine + CoA in the cytoplasm. Serine acetyltransferase (EC 2.3.1.30), encoded by HMPREF1003_RS01695. MetaNetX MNXR4808.
- O-Acetyl-L-serine + Hydrogen sulfide -> Acetate + L-cysteine + H+ in the cytoplasm. cysteine synthase (EC 2.5.1.47), encoded by HMPREF1003_RS09115 or HMPREF1003_RS04275. MetaNetX MNXR30965.
- L-serine -> Ammonium + Pyruvate in the cytoplasm. L-Serine Ammonia-Lyase Ec:4.3.1.17, encoded by HMPREF1003_RS06900 and HMPREF1003_RS06900. MetaNetX MNXR84190.

Genes: HMPREF1003_RS03655, HMPREF1003_RS09115, HMPREF1003_RS04275, HMPREF1003_RS03055, HMPREF1003_RS03185, HMPREF1003_RS06090, HMPREF1003_RS12475, HMPREF1003_RS0111415, HMPREF1003_RS01695, HMPREF1003_RS06900